A KEGG organism pathway
Organism: Actinoalloteichus hoggarensis (Prokaryotes > Bacteria > Actinomycetota > Actinoalloteichus) (part 6 of 8)
Genes are placed on KEGG's reference pathway by orthology. The organism may not use every step.

[Further reactions]
* Phosphatidate <=> CDP-diacylglycerol. CTP + Phosphatidate <=> Diphosphate + CDP-diacylglycerol (R01799, EC 2.7.7.41). Catalysed by phosphatidate cytidylyltransferase: cdsA (AHOG_08430).
* (R)-2-Aza-beta-tyrosyl-[pcp] <=> (R)-2-Aza-3-chloro-beta-tyrosyl-[pcp]. (R)-2-Aza-beta-tyrosyl-[pcp] + FADH2 + Cl- + Oxygen + H+ <=> (R)-2-Aza-3-chloro-beta-tyrosyl-[pcp] + FAD + 2 H2O (R11393, EC 1.14.19.-). Catalysed by flavin reductase: nphA2.
* L-Arogenate <=> L-Phenylalanine. L-Arogenate <=> L-Phenylalanine + H2O + CO2 (R00691, EC 4.2.1.51). Catalysed by prephenate dehydratase: pheA.
* O-Acetyl-L-serine + Hydrogen sulfide <=> L-Cysteine. O-Acetyl-L-serine + Hydrogen sulfide <=> L-Cysteine + Acetate (R00897, EC 2.5.1.47). Catalysed by cysteine synthase: sbnA (AHOG_02400).
* Betaine aldehyde <=> Betaine. Betaine aldehyde + NAD+ + H2O <=> Betaine + NADH + 2 H+ (R02565, EC 1.2.1.8). Catalysed by betaine-aldehyde dehydrogenase: prr (AHOG_10915), betB1 (AHOG_21355).
* Betaine aldehyde <=> Betaine. Betaine aldehyde + NADP+ + H2O <=> Betaine + NADPH + 2 H+ (R02566, EC 1.2.1.8). Catalysed by betaine-aldehyde dehydrogenase: prr, betB1.
* Starch <=> D-Glucose 1-phosphate. Starch + Orthophosphate <=> Amylose + D-Glucose 1-phosphate (R02111, EC 2.4.1.1). Catalysed by glycogen phosphorylase: AHOG_06020; 4-alpha-glucanotransferase: malQ (AHOG_06475).
* UDP-N-acetyl-alpha-D-glucosamine <=> UDP-N-acetyl-D-mannosamine (R00420, EC 5.1.3.14). Catalysed by UDP-N-acetylglucosamine 2-epimerase (non-hydrolysing): wbpI (AHOG_02040).
* UDP-alpha-D-galactose <=> UDP-alpha-D-galactofuranose (R00505, EC 5.4.99.9). Catalysed by UDP-galactopyranose mutase: glf (AHOG_00670).
* Hexadecanoic acid <=> Palmitoyl-CoA. ATP + Hexadecanoic acid + CoA <=> AMP + Palmitoyl-CoA + Diphosphate (R01280, EC 6.2.1.3). Catalysed by long-chain-fatty-acid---CoA ligase: lcfB3 (AHOG_12755), AHOG_22840, AHOG_25920.
* Ubiquinone + NADH + H+ => Ubiquinol + NAD+. Ubiquinone + NADH + H+ + 4 H+ <=> Ubiquinol + NAD+ + 4 H+ (R11945, EC 7.1.1.2). Catalysed by NADH-quinone oxidoreductase subunit A: ndhC (AHOG_02505); NADH-quinone oxidoreductase subunit B: nqo1 (AHOG_02510); NADH-quinone oxidoreductase subunit C: nuoC1 (AHOG_02515); NADH-quinone oxidoreductase subunit D: nqo2 (AHOG_02520); NADH-quinone oxidoreductase subunit E: nuoE (AHOG_02525); NADH-quinone oxidoreductase subunit F: nqo3 (AHOG_02530); NADH-quinone oxidoreductase subunit G: nqo4 (AHOG_02535); NADH-quinone oxidoreductase subunit H: nqo5 (AHOG_02540); NADH-quinone oxidoreductase subunit I: nqo6 (AHOG_02545); NADH-quinone oxidoreductase subunit J: nuoJ (AHOG_02550); NADH-quinone oxidoreductase subunit K: AHOG_02555; NADH-quinone oxidoreductase subunit L: AHOG_02560; NADH-quinone oxidoreductase subunit M: nuoM (AHOG_02570); NADH-quinone oxidoreductase subunit N: nuoN (AHOG_02575).
* D-Ribose 5-phosphate <=> 5-Phospho-alpha-D-ribose 1-diphosphate. ATP + D-Ribose 5-phosphate <=> AMP + 5-Phospho-alpha-D-ribose 1-diphosphate (R01049, EC 2.7.6.1). Catalysed by ribose-phosphate pyrophosphokinase: prs (AHOG_03480).
* Anthranilate <=> Catechol. Anthranilate + Oxygen + NADH + H+ <=> Catechol + Ammonia + CO2 + NAD+ (R00823, EC 1.14.12.1). Catalysed by anthranilate 1,2-dioxygenase small subunit: andAd (AHOG_12000).
* Anthranilate <=> Catechol. Anthranilate + Oxygen + NADPH + H+ <=> Catechol + Ammonia + CO2 + NADP+ (R00825, EC 1.14.12.1). Catalysed by anthranilate 1,2-dioxygenase small subunit: andAd.
* Salicylate <=> 2,5-Dihydroxybenzoate. Salicylate + NADH + Oxygen + H+ <=> 2,5-Dihydroxybenzoate + NAD+ + H2O (R07709, EC 1.14.13.172). Catalysed by salicylate 5-hydroxylase large subunit: nagG (AHOG_11995).
* Salicylate <=> 2,5-Dihydroxybenzoate. Salicylate + NADPH + Oxygen + H+ <=> 2,5-Dihydroxybenzoate + NADP+ + H2O (R07710, EC 1.14.13.172). Catalysed by salicylate 5-hydroxylase large subunit: nagG.
* D-Ribose 5-phosphate + D-Glyceraldehyde 3-phosphate + L-Glutamine <=> Pyridoxal phosphate. D-Ribose 5-phosphate + D-Glyceraldehyde 3-phosphate + L-Glutamine <=> Pyridoxal phosphate + L-Glutamate + 3 H2O + Orthophosphate (R10089, EC 4.3.3.6). Catalysed by pyridoxal 5'-phosphate synthase pdxS subunit: pdxS (AHOG_10130); pyridoxal 5'-phosphate synthase pdxT subunit: pdxT (AHOG_10160).
* 2-Oxoadipate <=> Glutaryl-CoA. 2-Oxoadipate + CoA + NAD+ <=> Glutaryl-CoA + CO2 + NADH + H+ (R01933, EC 1.2.1.-). Catalysed by dihydrolipoyl dehydrogenase: lpdC, lpd.
* Cadaverine <=> N-Hydroxycadaverine. Cadaverine + FADH2 + Oxygen <=> N-Hydroxycadaverine + FAD + H2O (R13598, EC 1.14.13.-). Catalysed by putrescine/cadaverine/1,3-diaminopropane N-hydroxylase: iucD (AHOG_11330).
* Malonyl-[acyl-carrier protein] + Hexadecanoyl-[acp] <=> 3-Oxostearoyl-[acp]. Hexadecanoyl-[acp] + Malonyl-[acyl-carrier protein] <=> 3-Oxostearoyl-[acp] + Acyl-carrier protein + CO2 (R07762, EC 2.3.1.179). Catalysed by 3-oxoacyl-[acyl-carrier-protein] synthase II: fabF1, kasA.
* 3-Oxostearoyl-[acp] <=> (3R)-3-Hydroxyoctadecanoyl-[acyl-carrier protein]. 3-Oxostearoyl-[acp] + NADPH + H+ <=> (3R)-3-Hydroxyoctadecanoyl-[acyl-carrier protein] + NADP+ (R07763, EC 1.1.1.100). Catalysed by 3-oxoacyl-[acyl-carrier protein] reductase: ydaD1, fabG4, fabG5, ped1, fabG9, fabG11, fabG13, bdcA, ped2, gno, ycdF2.
* (3R)-3-Hydroxyoctadecanoyl-[acyl-carrier protein] <=> (2E)-Octadecenoyl-[acp]. (3R)-3-Hydroxyoctadecanoyl-[acyl-carrier protein] <=> (2E)-Octadecenoyl-[acp] + H2O (R07764, EC 2.3.1.-, 4.2.1.-). Catalysed by 3-hydroxyacyl-[acyl-carrier-protein] dehydratase: fabZ.
* CoA <=> Acyl-carrier protein. CoA + Apo-[acyl-carrier protein] <=> Adenosine 3',5'-bisphosphate + Acyl-carrier protein (R01625, EC 2.7.8.7, 2.7.8.-). Catalysed by holo-[acyl-carrier protein] synthase: acpS (AHOG_25785); enterobactin synthetase component D / holo-[acyl-carrier protein] synthase: npt (AHOG_13600); 4'-phosphopantetheinyl transferase: marR2 (AHOG_18560).
* Malonyl-CoA <=> 3-Hydroxyhexadeca-4,6,8,10,12,14-hexaenoyl-[acp]. 8 Malonyl-CoA + 7 NADPH + 7 H+ + Acyl-carrier protein <=> 3-Hydroxyhexadeca-4,6,8,10,12,14-hexaenoyl-[acp] + 8 CoA + 8 CO2 + 6 H2O + 7 NADP+ (R11435). Catalysed by enediyne polyketide synthase: ppsA (AHOG_16585).
* Acetoacetyl-CoA <=> Acetoacetate. ATP + Acetoacetate + CoA <=> AMP + Diphosphate + Acetoacetyl-CoA (R01357, EC 6.2.1.16). Catalysed by acetoacetyl-CoA synthetase: acsA1 (AHOG_00785).
* Acetoacetyl-CoA <=> (S)-3-Hydroxybutanoyl-CoA. (S)-3-Hydroxybutanoyl-CoA + NADP+ <=> Acetoacetyl-CoA + NADPH + H+ (R01976, EC 1.1.1.157). Catalysed by 3-hydroxybutyryl-CoA dehydrogenase: paaH.
* Butanoyl-CoA <=> Crotonoyl-CoA. Butanoyl-CoA + NADP+ <=> Crotonoyl-CoA + NADPH + H+ (R09738, EC 1.3.1.86). Catalysed by crotonyl-CoA reductase: ccr (AHOG_15470).
* 3-Oxopropanoate <=> beta-Alanine. beta-Alanine + 2-Oxoglutarate <=> 3-Oxopropanoate + L-Glutamate (R00908, EC 2.6.1.19). Catalysed by 4-aminobutyrate aminotransferase: davT.
* Propanoyl-CoA <=> 2-Methylacetoacetyl-CoA. Propanoyl-CoA + Acetyl-CoA <=> CoA + 2-Methylacetoacetyl-CoA (R00927, EC 2.3.1.16). Catalysed by acetyl-CoA acyltransferase: fadA2, fadA3.
* Propanoyl-CoA <=> Enzyme N6-(S-propyldihydrolipoyl)lysine. Propanoyl-CoA + Enzyme N6-(dihydrolipoyl)lysine <=> CoA + Enzyme N6-(S-propyldihydrolipoyl)lysine (R10998, EC 2.3.1.168). Catalysed by 2-oxoisovalerate dehydrogenase E2 component (dihydrolipoyl transacylase): pdhC2.
* 2-Chloro-3-oxoadipate <=> 2,5-Dichloro-4-oxohex-2-enedioate. 2,5-Dichloro-4-oxohex-2-enedioate + 2 NADH + 2 H+ <=> 2-Chloro-3-oxoadipate + Hydrochloric acid + 2 NAD+ (R06848, EC 1.3.1.32). Catalysed by maleylacetate reductase: tfdF (AHOG_13655).
* 2,5-Dichloro-4-oxohex-2-enedioate <=> 2,5-Dichloro-carboxymethylenebut-2-en-4-olide. 2,5-Dichloro-carboxymethylenebut-2-en-4-olide + H2O <=> 2,5-Dichloro-4-oxohex-2-enedioate (R06835, EC 3.1.1.45). Catalysed by carboxymethylenebutenolidase: AHOG_00780.
* L-Glutamate <=> L-Glutamine. L-Glutamine + H2O <=> L-Glutamate + Ammonia (R00256, EC 3.5.1.2, 6.3.5.5). Catalysed by carbamoyl-phosphate synthase large subunit: carB2; carbamoyl-phosphate synthase small subunit: carA2; phosphoribosylformylglycinamidine synthase subunit PurQ / glutaminase: purQ.
* L-Glutamate <=> D-Glutamate (R00260, EC 5.1.1.3). Catalysed by glutamate racemase: murI (AHOG_05985).
* 2-Oxoglutarate <=> L-Glutamate. 2 L-Glutamate + NADP+ <=> L-Glutamine + 2-Oxoglutarate + NADPH + H+ (R00114, EC 1.4.1.13). Catalysed by glutamate synthase (NADPH) large chain: gltB2; glutamate synthase (NADPH) small chain: gltB1.
* 2-Oxoglutarate <=> L-Glutamate. L-Glutamate + NAD+ + H2O <=> 2-Oxoglutarate + Ammonia + NADH + H+ (R00243, EC 1.4.1.2, 1.4.1.3). Catalysed by glutamate dehydrogenase (NAD(P)+): gluD; glutamate dehydrogenase: gdh (AHOG_07365).
* (4R)-4-Hydroxy-2-oxoglutarate <=> L-erythro-4-Hydroxyglutamate. L-erythro-4-Hydroxyglutamate + 2-Oxoglutarate <=> (4R)-4-Hydroxy-2-oxoglutarate + L-Glutamate (R05052, EC 2.6.1.1). Catalysed by aspartate aminotransferase: AHOG_02735.
* Glyoxylate <=> Glycolate. Glycolate + Acceptor <=> Glyoxylate + Reduced acceptor (R00476, EC 1.1.99.14). Catalysed by glycolate dehydrogenase FAD-linked subunit: AHOG_27355.
* L-Serine + Glyoxylate <=> Glycine + Hydroxypyruvate. L-Serine + Pyruvate <=> Hydroxypyruvate + L-Alanine (R00585, EC 2.6.1.51). Catalysed by alanine-glyoxylate transaminase / serine-glyoxylate transaminase / serine-pyruvate transaminase: AHOG_09675.
* Glycine <=> L-Threonine. L-Threonine <=> Glycine + Acetaldehyde (R00751, EC 4.1.2.48). Catalysed by threonine aldolase: ltaE (AHOG_27100).
* Acetate <=> Acetyl adenylate. ATP + Acetate <=> Diphosphate + Acetyl adenylate (R00316, EC 6.2.1.1). Catalysed by acetyl-CoA synthetase: acsA2.
* Acetyl adenylate <=> Acetyl-CoA. Acetyl adenylate + CoA <=> AMP + Acetyl-CoA (R00236, EC 6.2.1.1). Catalysed by acetyl-CoA synthetase: acsA2.
* Acetaldehyde <=> Acetate. Acetaldehyde + NAD+ + H2O <=> Acetate + NADH + H+ (R00710, EC 1.2.1.3). Catalysed by aldehyde dehydrogenase (NAD+): ald1, puuC, aldA.
* Acetyl phosphate <=> Acetate. Acetyl phosphate + H2O <=> Acetate + Orthophosphate (R00317, EC 3.6.1.7). Catalysed by acylphosphatase: acyP (AHOG_23450).
* Pyruvate <=> L-Cysteine. L-Cysteine + H2O <=> Hydrogen sulfide + Pyruvate + Ammonia (R00782, EC 4.4.1.1). Catalysed by cystathionine gamma-lyase: metC.
* L-Cystine <=> Thiocysteine. L-Cystine + H2O <=> Pyruvate + Ammonia + Thiocysteine (R02408, EC 4.4.1.1). Catalysed by cystathionine gamma-lyase: metC.
* L-Cysteate <=> 3-Sulfopyruvate. L-Cysteate + 2-Oxoglutarate <=> 3-Sulfopyruvate + L-Glutamate (R02433, EC 2.6.1.1). Catalysed by aspartate aminotransferase: AHOG_02735.
* D-Alanine <=> D-Alanyl-D-alanine. ATP + 2 D-Alanine <=> ADP + Orthophosphate + D-Alanyl-D-alanine (R01150, EC 6.3.2.4). Catalysed by D-alanine-D-alanine ligase: ddl (AHOG_23685), ddlB (AHOG_27965).
* Pyruvate <=> Mercaptopyruvate. Mercaptopyruvate + Thioredoxin <=> Hydrogen sulfide + Pyruvate + Thioredoxin disulfide (R03105, EC 2.8.1.2). Catalysed by thiosulfate/3-mercaptopyruvate sulfurtransferase: sseA (AHOG_08205), cysA2 (AHOG_26915).
* Pyruvate <=> Acetate. Pyruvate + Ubiquinone + H2O <=> Acetate + Ubiquinol + CO2 (R03145, EC 1.2.5.1). Catalysed by pyruvate dehydrogenase (quinone): poxB (AHOG_17700), ydaP (AHOG_26985).
* 3-Sulfinylpyruvate <=> 3-Sulfino-L-alanine. 3-Sulfino-L-alanine + 2-Oxoglutarate <=> 3-Sulfinylpyruvate + L-Glutamate (R02619, EC 2.6.1.1). Catalysed by aspartate aminotransferase: AHOG_02735.
* L-Cysteine + [Enzyme]-cysteine <=> [Enzyme]-S-sulfanylcysteine. [Enzyme]-cysteine + L-Cysteine <=> [Enzyme]-S-sulfanylcysteine + L-Alanine (R07460, EC 2.8.1.7). Catalysed by cysteine desulfurase: iscS (AHOG_06215).
* 3-Sulfino-L-alanine <=> Hypotaurine. 3-Sulfino-L-alanine <=> Hypotaurine + CO2 (R02466, EC 4.1.1.15). Catalysed by glutamate decarboxylase: gadB.
* Taurine <=> L-Cysteate. L-Cysteate <=> Taurine + CO2 (R01682, EC 4.1.1.15). Catalysed by glutamate decarboxylase: gadB.
* Mercaptopyruvate <=> L-Cysteine. L-Cysteine + 2-Oxoglutarate <=> Mercaptopyruvate + Glutamate (R00896, EC 2.6.1.1). Catalysed by aspartate aminotransferase: AHOG_02735.
* Phosphoenolpyruvate <=> Pyruvate. Nucleoside triphosphate + Pyruvate <=> NDP + Phosphoenolpyruvate (R02320, EC 2.7.1.40). Catalysed by pyruvate kinase: pyk.
* Phosphoenolpyruvate <=> Enolpyruvoyl-2-diphospho-5'-guanosine. Phosphoenolpyruvate + GTP <=> Enolpyruvoyl-2-diphospho-5'-guanosine + Diphosphate (R12646, EC 2.7.7.105). Catalysed by 2-phospho-L-lactate/phosphoenolpyruvate guanylyltransferase: cofC.
* Enolpyruvoyl-2-diphospho-5'-guanosine <=> Dehydro coenzyme F420-0. Enolpyruvoyl-2-diphospho-5'-guanosine + 7,8-Didemethyl-8-hydroxy-5-deazariboflavin <=> GMP + Dehydro coenzyme F420-0 (R12648, EC 2.7.8.28). Catalysed by LPPG:FO 2-phospho-L-lactate transferase: cofD.
* Dehydro coenzyme F420-0 <=> Coenzyme F420-0. Coenzyme F420-0 + FMN <=> Dehydro coenzyme F420-0 + Reduced FMN (R12720, EC 1.3.8.17). Catalysed by dehydro coenzyme F420 reductase / coenzyme F420-0:L-glutamate ligase / coenzyme F420-1:gamma-L-glutamate ligase: fbiB.
* Oxaloacetate <=> L-Aspartate. L-Aspartate + H2O + Oxygen <=> Oxaloacetate + Ammonia + Hydrogen peroxide (R00357, EC 1.4.3.16). Catalysed by L-aspartate oxidase: nadB.
* 2-Oxoglutarate <=> Succinyl-CoA. 2-Oxoglutarate + CoA + NAD+ <=> Succinyl-CoA + CO2 + NADH + H+ (R08549, EC 1.2.1.105). Catalysed by dihydrolipoyl dehydrogenase: lpdC, lpd; multifunctional 2-oxoglutarate metabolism enzyme: kgd.
* D-Glutamate <=> D-Glutamine. D-Glutamine + H2O <=> D-Glutamate + Ammonia (R01579, EC 3.5.1.2). Catalysed by phosphoribosylformylglycinamidine synthase subunit PurQ / glutaminase: purQ.
* 5'-Methylthioadenosine <=> 5'-S-Methyl-5'-thioinosine. 5'-Methylthioadenosine + H2O <=> 5'-S-Methyl-5'-thioinosine + Ammonia (R09660, EC 3.5.4.31). Catalysed by 5-methylthioadenosine/S-adenosylhomocysteine deaminase: triA (AHOG_15505).
* 2-Hydroxy-2,4-pentadienoate <=> 2-Hydroxy-6-oxonona-2,4-diene-1,9-dioate. 2-Hydroxy-2,4-pentadienoate + Succinate <=> 2-Hydroxy-6-oxonona-2,4-diene-1,9-dioate + H2O (R02603, EC 3.7.1.14). Catalysed by 2-hydroxy-6-oxonona-2,4-dienedioate hydrolase: hsaD2.
* 2-Methylpropanoyl-CoA <=> 2-Methylprop-2-enoyl-CoA. 2-Methylpropanoyl-CoA + Acceptor <=> 2-Methylprop-2-enoyl-CoA + Reduced acceptor (R02661, EC 1.3.8.5, 1.3.8.7). Catalysed by acyl-CoA dehydrogenase: bbsG, acdA2; short-chain 2-methylacyl-CoA dehydrogenase: mmgC2 (AHOG_24035).
* 2-Methylprop-2-enoyl-CoA <=> (S)-3-Hydroxyisobutyryl-CoA. 2-Methylprop-2-enoyl-CoA + H2O <=> (S)-3-Hydroxyisobutyryl-CoA (R04224, EC 4.2.1.17). Catalysed by enoyl-CoA hydratase: AHOG_06140.
* (S)-Methylmalonate semialdehyde <=> Methylmalonate. (S)-Methylmalonate semialdehyde + NAD+ + H2O <=> Methylmalonate + NADH + H+ (R03869, EC 1.2.1.3). Catalysed by aldehyde dehydrogenase (NAD+): ald1, puuC, aldA.
* 2-Methylpropanoyl-CoA <=> [Dihydrolipoyllysine-residue (2-methylpropanoyl)transferase] S-(2-methylpropanoyl)dihydrolipoyllysine. 2-Methylpropanoyl-CoA + Enzyme N6-(dihydrolipoyl)lysine <=> CoA + [Dihydrolipoyllysine-residue (2-methylpropanoyl)transferase] S-(2-methylpropanoyl)dihydrolipoyllysine (R02662, EC 2.3.1.168). Catalysed by 2-oxoisovalerate dehydrogenase E2 component (dihydrolipoyl transacylase): pdhC2.
* Phenylpyruvate <=> 2-Hydroxyphenylacetate. Phenylpyruvate + Oxygen <=> 2-Hydroxyphenylacetate + CO2 (R01372, EC 1.13.11.27). Catalysed by 4-hydroxyphenylpyruvate dioxygenase: hpd.
* Maleylpyruvate <=> 3-Fumarylpyruvate (R03868, EC 5.2.1.4). Catalysed by maleylpyruvate isomerase: AHOG_19165.
* L-Phenylalanine <=> Phenethylamine. L-Phenylalanine <=> Phenethylamine + CO2 (R00699, EC 4.1.1.28). Catalysed by aromatic-L-amino-acid/L-tryptophan decarboxylase: ddc2.
* Mandelonitrile <=> Prunasin. Prunasin + H2O <=> Mandelonitrile + D-Glucose (R02558, EC 3.2.1.21). Catalysed by beta-glucosidase: xyl3A (AHOG_07030); beta-glucosidase: bglB1 (AHOG_06540), bglB2 (AHOG_11140), bglA2 (AHOG_18020), bglB3 (AHOG_18590).
* Prunasin <=> Amygdalin. Prunasin + D-Glucose <=> Amygdalin + H2O (R02985, EC 3.2.1.21). Catalysed by beta-glucosidase: xyl3A; beta-glucosidase: bglB1, bglB2, bglA2, bglB3.
* Isoquercitrin <=> Rutin. Rutin + H2O <=> Isoquercitrin + beta-L-Rhamnose (R13063, EC 3.2.1.40). Catalysed by alpha-L-rhamnosidase: AHOG_15935, AHOG_18240.
* Quercetin <=> Isoquercitrin. Isoquercitrin + H2O <=> Quercetin + beta-D-Glucose (R13065, EC 3.2.1.21). Catalysed by beta-glucosidase: xyl3A; beta-glucosidase: bglB1, bglB2, bglA2, bglB3.
* Itaconate <=> Itaconyl-CoA. ATP + Itaconate + CoA <=> ADP + Orthophosphate + Itaconyl-CoA (R02404, EC 6.2.1.5). Catalysed by succinyl-CoA synthetase alpha subunit: sucD; succinyl-CoA synthetase beta subunit: sucC.
* D-Fructose 6-phosphate <=> D-Fructose 1,6-bisphosphate. Diphosphate + D-Fructose 6-phosphate <=> Orthophosphate + D-Fructose 1,6-bisphosphate (R00764, EC 2.7.1.90). Catalysed by ATP-dependent phosphofructokinase / diphosphate-dependent phosphofructokinase: pfp.
* GTP <=> Guanosine 3'-diphosphate 5'-triphosphate. ATP + GTP <=> AMP + Guanosine 3'-diphosphate 5'-triphosphate (R00429, EC 2.7.6.5). Catalysed by GTP diphosphokinase / guanosine-3',5'-bis(diphosphate) 3'-diphosphatase: relA (AHOG_10445); GTP pyrophosphokinase: ywaC (AHOG_20310).
* Guanosine 3'-diphosphate 5'-triphosphate <=> Guanosine 3',5'-bis(diphosphate). Guanosine 3'-diphosphate 5'-triphosphate + H2O <=> Guanosine 3',5'-bis(diphosphate) + Orthophosphate (R03409, EC 3.6.1.11, 3.6.1.40). Catalysed by exopolyphosphatase / guanosine-5'-triphosphate,3'-diphosphate pyrophosphatase: gppA (AHOG_03580), AHOG_21425.
* Guanosine 3',5'-bis(diphosphate) <=> GDP. Guanosine 3',5'-bis(diphosphate) + H2O <=> GDP + Diphosphate (R00336, EC 3.1.7.2). Catalysed by GTP diphosphokinase / guanosine-3',5'-bis(diphosphate) 3'-diphosphatase: relA.
* GDP <=> GTP. GTP + Pyruvate <=> GDP + Phosphoenolpyruvate (R00430, EC 2.7.1.40). Catalysed by pyruvate kinase: pyk.
* GTP <=> 3',5'-Cyclic GMP. GTP <=> 3',5'-Cyclic GMP + Diphosphate (R00434, EC 4.6.1.1). Catalysed by adenylate cyclase, class 2: AHOG_04295.
* Guanine <=> GMP. GMP + Diphosphate <=> Guanine + 5-Phospho-alpha-D-ribose 1-diphosphate (R01229, EC 2.4.2.8). Catalysed by hypoxanthine phosphoribosyltransferase: hpt (AHOG_01535).
* Xanthine <=> Xanthosine 5'-phosphate. Xanthosine 5'-phosphate + Diphosphate <=> Xanthine + 5-Phospho-alpha-D-ribose 1-diphosphate (R02142, EC 2.4.2.8). Catalysed by hypoxanthine phosphoribosyltransferase: hpt.
* Xanthosine 5'-phosphate <=> Xanthosine. Xanthosine 5'-phosphate + H2O <=> Xanthosine + Orthophosphate (R02719, EC 3.1.3.5). Catalysed by 5'-nucleotidase: nagD; 5'/3'-nucleotidase: surE; 5'-nucleotidase / UDP-sugar diphosphatase: yfkN.
* Xanthosine <=> Xanthine. Xanthosine + Orthophosphate <=> Xanthine + alpha-D-Ribose 1-phosphate (R02297, EC 2.4.2.1). Catalysed by purine-nucleoside phosphorylase: punA.
* dGTP <=> dGMP. dGTP + H2O <=> dGMP + Diphosphate (R01855, EC 3.6.1.-). Catalysed by XTP/dITP diphosphohydrolase: AHOG_06005.
* dGTP <=> Deoxyguanosine. dGTP + H2O <=> Deoxyguanosine + Triphosphate (R01856, EC 3.1.5.1). Catalysed by dGTPase: dgt1 (AHOG_11865), dgt2 (AHOG_22365).
* Deoxyguanosine <=> dGMP. dGMP + H2O <=> Deoxyguanosine + Orthophosphate (R01968, EC 3.1.3.5). Catalysed by 5'-nucleotidase: nagD; 5'/3'-nucleotidase: surE; 5'-nucleotidase / UDP-sugar diphosphatase: yfkN.
* Deoxyguanosine <=> Guanine. Deoxyguanosine + Orthophosphate <=> Guanine + 2-Deoxy-D-ribose 1-phosphate (R01969, EC 2.4.2.1). Catalysed by purine-nucleoside phosphorylase: punA.
* Tetrahydrofolate <=> 10-Formyltetrahydrofolate. 10-Formyltetrahydrofolate + H2O <=> Formate + Tetrahydrofolate (R00944, EC 3.5.1.10). Catalysed by formyltetrahydrofolate deformylase: purU (AHOG_02100).
* Folinic acid <=> 5,10-Methenyltetrahydrofolate. ATP + Folinic acid + H+ <=> ADP + Orthophosphate + 5,10-Methenyltetrahydrofolate (R02301, EC 6.3.3.2). Catalysed by 5-formyltetrahydrofolate cyclo-ligase: AHOG_03110, AHOG_18395.
* Tetrahydrofolate <=> 10-Formyltetrahydrofolate. L-Methionyl-tRNA + 10-Formyltetrahydrofolate <=> Tetrahydrofolate + N-Formylmethionyl-tRNA (R03940, EC 2.1.2.9). Catalysed by methionyl-tRNA formyltransferase: fmt (AHOG_11575).
* Tetrahydrofolate <=> 5,10-Methenyltetrahydrofolate. 5'-Phosphoribosylglycinamide + 5,10-Methenyltetrahydrofolate + H2O <=> 5'-Phosphoribosyl-N-formylglycinamide + Tetrahydrofolate (R04326, EC 2.1.2.2). Catalysed by phosphoribosylglycinamide formyltransferase 1: purN.
* L-Methionine <=> Methanethiol. O-Acetyl-L-homoserine + Methanethiol <=> L-Methionine + Acetate (R00651, EC 2.5.1.49). Catalysed by O-acetylhomoserine (thiol)-lyase: mdeA (AHOG_21060).
* Thiosulfate <=> Sulfite. Thiosulfate + Cyanide ion <=> Sulfite + Thiocyanate (R01931, EC 2.8.1.1). Catalysed by thiosulfate/3-mercaptopyruvate sulfurtransferase: sseA, cysA2.
* Adenylyl sulfate <=> P1,P4-Bis(5'-adenosyl)tetraphosphate. Adenylyl sulfate + ATP <=> Sulfate + P1,P4-Bis(5'-adenosyl)tetraphosphate (R01618, EC 2.7.7.53). Catalysed by ATP adenylyltransferase: AHOG_10090.
* AMP <=> Adenosine. ATP + Adenosine <=> ADP + AMP (R00185, EC 2.7.1.20). Catalysed by adenosine kinase: adoK (AHOG_22925).
* Adenosine <=> Adenine. Adenosine + Orthophosphate <=> Adenine + alpha-D-Ribose 1-phosphate (R01561, EC 2.4.2.1). Catalysed by purine-nucleoside phosphorylase: punA; purine-nucleoside/S-methyl-5'-thioadenosine phosphorylase / adenosine deaminase: yfiH.
* AMP <=> Adenine. AMP + Diphosphate <=> Adenine + 5-Phospho-alpha-D-ribose 1-diphosphate (R00190, EC 2.4.2.7). Catalysed by adenine phosphoribosyltransferase: apt (AHOG_12465).
* P1,P4-Bis(5'-adenosyl)tetraphosphate <=> ADP. ADP + ATP <=> Orthophosphate + P1,P4-Bis(5'-adenosyl)tetraphosphate (R00126, EC 2.7.7.53). Catalysed by ATP adenylyltransferase: AHOG_10090.
* ATP <=> 3',5'-Cyclic AMP. ATP <=> 3',5'-Cyclic AMP + Diphosphate (R00089, EC 4.6.1.1). Catalysed by adenylate cyclase, class 2: AHOG_04295.
* 3',5'-Cyclic AMP <=> AMP. 3',5'-Cyclic AMP + H2O <=> AMP (R00191, EC 3.1.4.53). Catalysed by 3',5'-cyclic-AMP phosphodiesterase: cpdA (AHOG_20740).
* dATP <=> dADP. dATP + Pyruvate <=> dADP + Phosphoenolpyruvate (R01138, EC 2.7.1.40). Catalysed by pyruvate kinase: pyk.
* dADP <=> dAMP. ATP + dAMP <=> ADP + dADP (R01547, EC 2.7.4.3). Catalysed by adenylate kinase: adk.
* dAMP <=> Deoxyadenosine. dAMP + H2O <=> Deoxyadenosine + Orthophosphate (R02088, EC 3.1.3.5). Catalysed by 5'-nucleotidase: nagD; 5'/3'-nucleotidase: surE; 5'-nucleotidase / UDP-sugar diphosphatase: yfkN.
* Deoxyadenosine <=> Deoxyinosine. Deoxyadenosine + H2O <=> Deoxyinosine + Ammonia (R02556, EC 3.5.4.4). Catalysed by adenosine deaminase: AHOG_05790, add2.
* Deoxyadenosine <=> Adenine. Deoxyadenosine + Orthophosphate <=> Adenine + 2-Deoxy-D-ribose 1-phosphate (R02557, EC 2.4.2.1). Catalysed by purine-nucleoside phosphorylase: punA.
* Methanesulfonic acid <=> Sulfite. Methanesulfonic acid + Reduced FMN + Oxygen <=> FMN + Sulfite + H2O + Formaldehyde (R10206, EC 1.14.14.34, 1.14.14.5). Catalysed by FMN reductase: azo1 (AHOG_01085), ssuE (AHOG_15875).
* Cob(I)yrinate a,c diamide <=> Adenosyl cobyrinate a,c diamide. Cob(I)yrinate a,c diamide + ATP <=> Adenosyl cobyrinate a,c diamide + Triphosphate (R05220, EC 2.5.1.17). Catalysed by cob(I)alamin adenosyltransferase: AHOG_06810.
* 1-(5'-Phosphoribosyl)-5-amino-4-imidazolecarboxamide <=> 5-Amino-4-imidazolecarboxyamide. 1-(5'-Phosphoribosyl)-5-amino-4-imidazolecarboxamide + Diphosphate <=> 5-Amino-4-imidazolecarboxyamide + 5-Phospho-alpha-D-ribose 1-diphosphate (R04378, EC 2.4.2.7). Catalysed by adenine phosphoribosyltransferase: apt.
* Hypoxanthine <=> Deoxyinosine. Deoxyinosine + Orthophosphate <=> Hypoxanthine + 2-Deoxy-D-ribose 1-phosphate (R02748, EC 2.4.2.1). Catalysed by purine-nucleoside phosphorylase: punA.
* IMP <=> Hypoxanthine. IMP + Diphosphate <=> Hypoxanthine + 5-Phospho-alpha-D-ribose 1-diphosphate (R01132, EC 2.4.2.8). Catalysed by hypoxanthine phosphoribosyltransferase: hpt.
* IMP <=> GMP. IMP + Ammonia + NADP+ <=> GMP + NADPH + H+ (R01134, EC 1.7.1.7). Catalysed by GMP reductase: guaB1 (AHOG_03895).
* Dimethylallyl diphosphate <=> tRNA containing 6-isopentenyladenosine. Dimethylallyl diphosphate + tRNA adenine <=> Diphosphate + tRNA containing 6-isopentenyladenosine (R01122, EC 2.5.1.75). Catalysed by tRNA dimethylallyltransferase: miaA (AHOG_08085).
* 3-Methyl-2-oxobutanoic acid <=> [Dihydrolipoyllysine-residue (2-methylpropanoyl)transferase] S-(2-methylpropanoyl)dihydrolipoyllysine. 3-Methyl-2-oxobutanoic acid + Enzyme N6-(lipoyl)lysine <=> [Dihydrolipoyllysine-residue (2-methylpropanoyl)transferase] S-(2-methylpropanoyl)dihydrolipoyllysine + CO2 (R01701, EC 1.2.4.4). Catalysed by 2-oxoisovalerate dehydrogenase E1 component subunit alpha: bkdA; 2-oxoisovalerate dehydrogenase E1 component subunit beta: bkdB; 2-oxoisovalerate dehydrogenase E1 component: pdhB.
* 2-Oxobutanoate <=> 2-(alpha-Hydroxypropyl)thiamine diphosphate. 2-Oxobutanoate + Thiamin diphosphate <=> 2-(alpha-Hydroxypropyl)thiamine diphosphate + CO2 (R10996, EC 1.2.4.4). Catalysed by 2-oxoisovalerate dehydrogenase E1 component subunit alpha: bkdA; 2-oxoisovalerate dehydrogenase E1 component subunit beta: bkdB; 2-oxoisovalerate dehydrogenase E1 component: pdhB.
* 2-(alpha-Hydroxypropyl)thiamine diphosphate <=> Enzyme N6-(S-propyldihydrolipoyl)lysine. 2-(alpha-Hydroxypropyl)thiamine diphosphate + Enzyme N6-(lipoyl)lysine <=> Enzyme N6-(S-propyldihydrolipoyl)lysine + Thiamin diphosphate (R10997, EC 1.2.4.4). Catalysed by 2-oxoisovalerate dehydrogenase E1 component subunit alpha: bkdA; 2-oxoisovalerate dehydrogenase E1 component subunit beta: bkdB; 2-oxoisovalerate dehydrogenase E1 component: pdhB.
* (S)-3-Methyl-2-oxopentanoic acid <=> [Dihydrolipoyllysine-residue (2-methylpropanoyl)transferase] S-(2-methylbutanoyl)dihydrolipoyllysine. (S)-3-Methyl-2-oxopentanoic acid + Enzyme N6-(lipoyl)lysine <=> [Dihydrolipoyllysine-residue (2-methylpropanoyl)transferase] S-(2-methylbutanoyl)dihydrolipoyllysine + CO2 (R04225, EC 1.2.4.4). Catalysed by 2-oxoisovalerate dehydrogenase E1 component subunit alpha: bkdA; 2-oxoisovalerate dehydrogenase E1 component subunit beta: bkdB; 2-oxoisovalerate dehydrogenase E1 component: pdhB.
* (S)-2-Methylbutanoyl-CoA <=> [Dihydrolipoyllysine-residue (2-methylpropanoyl)transferase] S-(2-methylbutanoyl)dihydrolipoyllysine. (S)-2-Methylbutanoyl-CoA + Enzyme N6-(dihydrolipoyl)lysine <=> CoA + [Dihydrolipoyllysine-residue (2-methylpropanoyl)transferase] S-(2-methylbutanoyl)dihydrolipoyllysine (R03174, EC 2.3.1.168). Catalysed by 2-oxoisovalerate dehydrogenase E2 component (dihydrolipoyl transacylase): pdhC2.
* alpha-D-Glucose <=> D-Fructose (R00878, EC 5.3.1.5). Catalysed by xylose isomerase: xylA2 (AHOG_24995).
* D-Fructose <=> D-Fructose 6-phosphate. ATP + D-Fructose <=> ADP + D-Fructose 6-phosphate (R00760, EC 2.7.1.4). Catalysed by fructokinase: kdgK4 (AHOG_26035).
* D-Fructose 1-phosphate <=> Glycerone phosphate. D-Fructose 1-phosphate <=> Glycerone phosphate + D-Glyceraldehyde (R02568, EC 4.1.2.13). Catalysed by fructose-bisphosphate aldolase, class II: fbaA, fba.
* D-Fructose 1-phosphate <=> D-Fructose 1,6-bisphosphate. ATP + D-Fructose 1-phosphate <=> ADP + D-Fructose 1,6-bisphosphate (R13203, EC 2.7.1.56). Catalysed by 1-phosphofructokinase: pfkB (AHOG_21370).
* alpha-D-Glucose <=> beta-D-Glucose (R01602, EC 5.1.3.3). Catalysed by aldose 1-epimerase: galM.
* beta-D-Glucose <=> beta-D-Glucose 6-phosphate. ATP + beta-D-Glucose <=> ADP + beta-D-Glucose 6-phosphate (R01600, EC 2.7.1.2). Catalysed by glucokinase: glkA1, glkA2, nagC5.
* beta-D-Glucose <=> beta-D-Glucose 6-phosphate. Polyphosphate + beta-D-Glucose <=> Polyphosphate + beta-D-Glucose 6-phosphate (R02187, EC 2.7.1.63). Catalysed by polyphosphate glucokinase: ppgK.
* alpha-D-Glucose 6-phosphate <=> alpha-D-Glucose. Protein N(pi)-phospho-L-histidine + D-Glucose <=> Protein histidine + alpha-D-Glucose 6-phosphate (R02738, EC 2.7.1.199). Catalysed by sugar PTS system EIIA component: crr (AHOG_11410).
* CTP <=> CMP. CTP + H2O <=> CMP + Diphosphate (R00515, EC 3.6.1.-). Catalysed by nucleoside triphosphate pyrophosphatase: maf (AHOG_24835).
* CMP <=> Cytidine. CMP + H2O <=> Cytidine + Orthophosphate (R00511, EC 3.1.3.5). Catalysed by 5'-nucleotidase: nagD; 5'/3'-nucleotidase: surE; 5'-nucleotidase / UDP-sugar diphosphatase: yfkN.
* Cytidine <=> Uridine. Cytidine + H2O <=> Uridine + Ammonia (R01878, EC 3.5.4.5). Catalysed by cytidine deaminase: cdd (AHOG_25330).
* Uracil <=> Pseudouridine 5'-phosphate. Uracil + D-Ribose 5-phosphate <=> Pseudouridine 5'-phosphate + H2O (R01055, EC 4.2.1.70). Catalysed by pseudouridylate synthase: psuG (AHOG_07855).
* CDP <=> CMP. ATP + CMP <=> ADP + CDP (R00512, EC 2.7.4.25). Catalysed by CMP/dCMP kinase: cmk (AHOG_09460).
* dCTP <=> dUTP. dCTP + H2O <=> dUTP + Ammonia (R02325, EC 3.5.4.13). Catalysed by dCTP deaminase: dcd (AHOG_27470).
* dUDP <=> dUMP. ATP + dUMP <=> ADP + dUDP (R02098, EC 2.7.4.9). Catalysed by dTMP kinase: tmk1, tmk2.
* L-Serine <=> L-Cysteine. L-Serine + Hydrogen sulfide <=> L-Cysteine + H2O (R00891, EC 4.2.1.22). Catalysed by cystathionine beta-synthase: cbs.
* L-Serine <=> 5,10-Methylenetetrahydromethanopterin. L-Serine + 5,6,7,8-Tetrahydromethanopterin <=> 5,10-Methylenetetrahydromethanopterin + Glycine + H2O (R09099, EC 2.1.2.1). Catalysed by glycine hydroxymethyltransferase: glyA.
* Chitin <=> N-Acetyl-D-glucosamine. Chitin + H2O <=> N-Acetyl-D-glucosamine + Chitin (R01206, EC 3.2.1.14). Catalysed by chitinase: chiA2 (AHOG_01100), chtA (AHOG_25215).
* Chitin <=> Chitobiose. Chitin + H2O <=> Chitobiose + Chitin (R02334, EC 3.2.1.14). Catalysed by chitinase: chiA2, chtA.

The pathway described above: Metabolic pathways - Actinoalloteichus hoggarensis
KEGG pathway ahg01100
